KBase model GCF_001676765.1: Ascorbate and aldarate metabolism
Organism: Mesorhizobium loti NZP2037
4 reactions and 3 genes.
The model file names no subsystems; reactions are grouped by the subsystem or pathway that their identifiers have in BiGG, VMH, KEGG or MetaCyc, so a group may be only a fragment of its pathway.

- H+ + 5-Dehydro-4-deoxy-D-glucarate => H2O + CO2 + 2,5-Dioxopentanoate in the cytosol. 5-Dehydro-4-deoxy-D-glucarate hydro-lyase (decarboxylating) (EC 4.2.1.41), encoded by A9174_RS30300.
- L-Arabinonate => H2O + 2-Dehydro-3-deoxy-L-pentonate in the cytosol. L-Arabinonate hydro-lyase (EC 4.2.1.25), encoded by A9174_RS29665.
- 5-Dehydro-4-deoxy-D-glucarate <=> Pyruvate + Tartronate semialdehyde in the cytosol. 5-Dehydro-4-deoxy-D-glucarate tartronate-semialdehyde-lyase (EC 4.1.2.20), encoded by A9174_RS24505.
- Pyruvate + Tartronate semialdehyde <=> 2-Dehydro-3-deoxy-D-glucarate in the cytosol. rxn02346 (EC 4.1.2.20), encoded by A9174_RS24505.

Genes: A9174_RS30300, A9174_RS29665, A9174_RS24505